Lactobacillus animalis strain 381-IL-28 (Tjmoutinho/Lactobacillus), a genome-scale metabolic model of Ligilactobacillus animalis: subsystems with one or two reactions
The model file names no subsystems; reactions are grouped by the subsystem or pathway that their identifiers have in BiGG, VMH, KEGG or MetaCyc, so a group may be only a fragment of its pathway.

Limonene and pinene degradation
- H2O + NAD + trans-2-Methyl-5-isopropylhexa-2,5-dienal <-> NADH + 2 H+ + trans-2-Methyl-5-isopropylhexa-2,5-dienoic acid in the cytosol. trans-2-Methyl-5-isopropylhexa-2,5-dienal dehydrogenase (EC 1.2.1.-), encoded by 1605_._9_._peg_._1053.
- H2O + NAD + cis-2-Methyl-5-isopropylhexa-2,5-dienal <-> NADH + 2 H+ + cis-2-Methyl-5-isopropylhexa-2,5-dienoic acid in the cytosol. cis-2-Methyl-5-isopropylhexa-2,5-dienal dehydrogenase (EC 1.2.1.-), encoded by 1605_._9_._peg_._1053.

S-adenosyl-L-methionine cycle I
- S-Ribosylhomocysteine -> Homocysteine + 4-5-dihydroxy-2-3-pentanedione in the cytosol. S-ribosylhomocysteine lyase (EC 4.4.1.21), encoded by 1605_._9_._peg_._431.

Methane metabolism
- ATP + D-fructose-6-phosphate <-> ADP + H+ + D-fructose-1,6-bisphosphate in the cytosol. ATP:D-fructose-6-phosphate 1-phosphotransferase (EC 2.7.1.11), encoded by 1605_._9_._peg_._948 or (1605_._9_._peg_._1803 or 1605_._9_._peg_._4).
- D-fructose-1,6-bisphosphate <-> Glycerone-phosphate + Glyceraldehyde3-phosphate in the cytosol. D-fructose-1,6-bisphosphate D-glyceraldehyde-3-phosphate-lyase (glycerone-phosphate-forming) (EC 4.1.2.13), encoded by 1605_._9_._peg_._1726.

(aminomethyl)phosphonate degradation
- H2O + PPi -> 2 Phosphate + H+ in the cytosol. diphosphate phosphohydrolase (EC 3.6.1.1), encoded by 1605_._9_._peg_._1002.

beta-Alanine metabolism
- H2O + N-Acetyl-beta-alanine <-> Acetate + beta-Alanine in the cytosol. N-Acetyl-beta-alanine amidohydrolase (EC 3.5.1.21), encoded by 1605_._9_._peg_._1185.
- beta-Alanyl-CoA <-> NH3 + Acrylyl-CoA in the cytosol. beta-alanyl-CoA ammonia-lyase (acryloyl-CoA-forming) (EC 4.3.1.6), encoded by 1605_._9_._peg_._561.

Phosphonate and phosphinate metabolism
- CTP + Ciliatine <-> PPi + H+ + CMPciliatine in the cytosol. CTP:ethanolamine-phosphate cytidylyltransferase (EC 2.7.7.14), encoded by 1605_._9_._peg_._1616.

Ascorbate and aldarate metabolism
- D-Mucic acid -> H2O + 5-Dehydro-4-deoxy-D-glucarate in the cytosol. galactarate hydro-lyase (5-dehydro-4-deoxy-D-glucarate-forming) (EC 4.2.1.42), encoded by 1605_._9_._peg_._57.
- Phosphate + H+ + GDP-L-galactose <-> GDP + L-Galactose 1-phosphate in the cytosol. rxn07493 (EC 2.7.7.-, 2.7.7.69), encoded by 1605_._9_._peg_._1048.

Inositol phosphate metabolism
- H2O + Inositol 1-phosphate -> Phosphate + L-Inositol in the cytosol. 1D-myo-Inositol 1-phosphate phosphohydrolase (EC 3.1.3.25), encoded by 1605_._9_._peg_._1573.
- H2O + Inositol 4-phosphate -> Phosphate + L-Inositol in the cytosol. 1D-myo-Inositol 4-phosphate phosphohydrolase (EC 3.1.3.25), encoded by 1605_._9_._peg_._1573.

pyruvate fermentation to opines
- H2O + NAD + beta-Alanopine <-> NADH + Pyruvate + H+ + beta-Alanine in the cytosol. N-(D-1-carboxyethyl)-beta-alanine:NAD+ oxidoreductase (beta-alanine-forming) (EC 1.5.1.26), encoded by 1605_._9_._peg_._1045.

Phenylalanine metabolism
- NAD + CoA + Acetaldehyde <-> NADH + Acetyl-CoA + H+ in the cytosol. acetaldehyde:NAD+ oxidoreductase (CoA-acetylating) (EC 1.2.1.10), encoded by 1605_._9_._peg_._1358.
- 2-Oxoglutarate + L-Phenylalanine <-> L-Glutamate + Phenylpyruvate in the cytosol. L-Phenylalanine:2-oxoglutarate aminotransferase (EC 2.6.1.1, 2.6.1.5, 2.6.1.57), encoded by 1605_._9_._peg_._1005.

L-proline biosynthesis II (from arginine)
- H2O + 2 H+ + Citrulline <-> CO2 + NH3 + Ornithine in the cytosol. L-Citrulline N5-carbamoyldihydrolase (EC 3.5.1.20), encoded by 1605_._9_._peg_._90.

poly(ribitol phosphate) wall teichoic acid biosynthesis I (B. subtilis)
- UDP-N-acetyl-D-mannosamine + Undecaprenyl diphospho N-acetyl-glucosamine <-> UDP + N-Acetyl-beta-D-mannosaminyl-1,4-N-acetyl-D- glucosaminyldiphosphoundecaprenol in the cytosol. UDP-N-acetyl-D-mannosamine:N-acetyl-beta-D-glucosaminyldiphosphoundecaprenol beta-1,4-N-acetylmannosaminyltransferase (EC 2.4.1.187), encoded by 1605_._9_._peg_._1181.

fructan biosynthesis
- 2 Sucrose <-> D-Glucose + 1F-beta-D-Fructosylsucrose in the cytosol. sucrose:sucrose 1'-beta-D-fructosyltransferase (EC 2.4.1.99), encoded by 1605_._9_._peg_._1180.

glycerol degradation I
- Glycerol [cytosol] <-> Glycerol [extracellular]. glycerol transport in/out via diffusion reversible, encoded by 1605_._9_._peg_._1249 or 1605_._9_._peg_._1715.

citrate lyase activation
- ATP + Dephospho-CoA <-> Adenine + 2'-(5''-triphosphoribosyl)-3'-dephospho-CoA in the cytosol. ATP:3'-dephospho-CoA 5-triphosphoribosyltransferase (EC 2.4.2.52, 2.7.8.25), encoded by 1605_._9_._peg_._1482.

Clavulanic acid biosynthesis
- L-Arginine + Glyceraldehyde3-phosphate <-> Phosphate + H+ + L-N2-(2-Carboxyethyl)arginine in the cytosol. rxn03762 (EC 2.5.1.66), encoded by 1605_._9_._peg_._1492 or 1605_._9_._peg_._542.

Riboflavin metabolism
- ATP + Riboflavin <-> ADP + FMN + H+ in the cytosol. ATP:riboflavin 5'-phosphotransferase (EC 2.7.1.26), encoded by 1605_._9_._peg_._908 and 1605_._9_._peg_._908.
- ATP + FMN -> PPi + FAD in the cytosol. ATP:FMN adenylyltransferase (EC 2.7.7.2), encoded by 1605_._9_._peg_._908 and 1605_._9_._peg_._908.

Carbon fixation in photosynthetic organisms
- Sedoheptulose 1,7-bisphosphate <-> Glycerone-phosphate + D-Erythrose4-phosphate in the cytosol. Sedoheptulose 1,7-bisphosphate D-glyceraldehyde-3-phosphate-lyase (EC 4.1.2.-, 4.1.2.13), encoded by 1605_._9_._peg_._1726.
- Phosphate + D-fructose-6-phosphate -> H2O + Acetylphosphate + D-Erythrose4-phosphate in the cytosol. D-fructose-6-phosphate D-erythrose-4-phosphate-lyase (adding phosphate; acetyl-phosphate-forming) (EC 4.1.2.22), encoded by 1605_._9_._peg_._1225.

Synthesis and degradation of ketone bodies
- H2O + Acetyl-CoA + Acetoacetyl-CoA -> CoA + H+ + HMG-CoA in the cytosol. acetyl-CoA:acetoacetyl-CoA C-acetyltransferase (thioester-hydrolysing, carboxymethyl-forming) (EC 2.3.3.10, 4.1.3.5), encoded by 1605_._9_._peg_._1599.

Ether lipid metabolism
- CMP + 2 H+ + Plasmenylethanolamine <-> CDPethanolamine + 1-Alkenyl-2-acylglycerol in the cytosol. rxn07261 (EC 2.7.8.1), encoded by 1605_._9_._peg_._1547.
- CDPethanolamine + 1-Alkyl-2-acylglycerol <-> CMP + 2 H+ + 1-Alkyl-2-acylglycerophosphoethanolamine in the cytosol. CDPethanolamine:1-alkyl-2-acylglycerol ethanolaminephosphotransferase (EC 2.7.8.1), encoded by 1605_._9_._peg_._1547.

Lipoic acid metabolism
- ATP + Lipoate <-> PPi + Lipoyl-AMP in the cytosol. ATP:lipoate adenylyltransferase (EC 2.7.7.63), encoded by 1605_._9_._peg_._565.

succinoglycan biosynthesis
- UDP-galactose + Undecaprenylphosphate <-> UMP + alpha-D-Galactosyl-diphosphoundecaprenol in the cytosol. UDP galactose:undecaprenyl-phosphate galactose phosphotransferase (EC 2.7.8.6), encoded by 1605_._9_._peg_._46.

Polycyclic aromatic hydrocarbon degradation
- H2O + NAD + 1-Hydroxy-2-naphthaldehyde <-> NADH + 2 H+ + 1-Hydroxy-2-naphthoate in the cytosol. rxn03921 (EC 1.2.1.-), encoded by 1605_._9_._peg_._1053.
- H2O + NAD + o-Formylbenzoic acid <-> NADH + 2 H+ + Phthalate in the cytosol. 2-formylbenzoate:NAD+ oxidoreductase (EC 1.2.1.78), encoded by 1605_._9_._peg_._1053.

Lysine degradation
- 2-Oxo-6-aminocaproate -> H2O + H+ + delta1-Piperideine-2-carboxylate in the cytosol. 6-Amino-2-oxohexanoate cyclation, no gene assigned.
- H2O + NADP + Lysopine <-> NADPH + Pyruvate + L-Lysine + H+ in the cytosol. N2-(D-1-carboxylethyl)-L-lysine:NADP+ oxidoreductase (L-lysine-forming) (EC 1.5.1.16), encoded by 1605_._9_._peg_._1186.

Chloroalkane and chloroalkene degradation
- NAD + trans-3-Chloro-2-propene-1-ol <-> NADH + H+ + 3-Chloroallyl aldehyde in the cytosol. trans-3-Chloro-2-propene-1-ol:NAD+ oxidoreductase (EC 1.1.1.1), encoded by 1605_._9_._peg_._1209 or 1605_._9_._peg_._1333 or 1605_._9_._peg_._1334 or 1605_._9_._peg_._1358 or 1605_._9_._peg_._512.
- NAD + cis-3-Chloro-2-propene-1-ol <-> NADH + H+ + cis-3-Chloroallyl aldehyde in the cytosol. cis-3-Chloro-2-propene-1-ol:NAD+ oxidoreductase (EC 1.1.1.1), encoded by 1605_._9_._peg_._1209 or 1605_._9_._peg_._1333 or 1605_._9_._peg_._1334 or 1605_._9_._peg_._1358 or 1605_._9_._peg_._512.

Flavone and flavonol biosynthesis
- S-Adenosyl-L-methionine + Apigenin <-> S-Adenosyl-homocysteine + H+ + Acacetin in the cytosol. S-Adenosyl-L-methionine:5,7,4'-trihydroxyflavone 4'-O-methyltransferase (EC 2.1.1.75), encoded by 1605_._9_._peg_._694.

rubber biosynthesis
- Isopentenyldiphosphate + Farnesyldiphosphate -> PPi + H+ + trans,trans,cis-Geranylgeranyl diphosphate in the cytosol. Farnesyl diphosphate:Isopentenyl diphosphate farnesyl cistransferase (EC 2.5.1.-), encoded by 1605_._9_._peg_._896.

Nitrogen metabolism
- H2O + NADP + Nitrite <-> NADPH + H+ + Nitrate in the cytosol. nitrite:NADP+ oxidoreductase (EC 1.7.1.2, 1.7.1.3), encoded by 1605_._9_._peg_._1686.

Phenylalanine, tyrosine and tryptophan biosynthesis
- Oxaloacetate + Pretyrosine <-> L-Aspartate + Prephenate in the cytosol. L-arogenate:2-oxoglutarate aminotransferase (EC 2.6.1.57, 2.6.1.78), encoded by 1605_._9_._peg_._1005.

sophoraflavanone G biosynthesis
- DMAPP + Leachianone G <-> PPi + H+ + Sophoraflavanone G in the cytosol. dimethylallyl-diphosphate:leachianone-G 2''-dimethylallyltransferase (EC 2.5.1.71), encoded by 1605_._9_._peg_._1653.

glycerol degradation V
- Phosphoenolpyruvate + Glycerone <-> Pyruvate + Glycerone-phosphate in the cytosol. Phosphoenolpyruvate:glycerone phosphotransferase (EC 2.7.1.121), encoded by 1605_._9_._peg_._1248 or 1605_._9_._peg_._1248 or 1605_._9_._peg_._1247 or 1605_._9_._peg_._1246.

Fatty Acid Degradation
- NAD + 1-Alcohol <-> NADH + H+ + RCHO in the cytosol. primary_alcohol:NAD+ oxidoreductase (EC 1.1.1.1, 1.1.1.71), encoded by 1605_._9_._peg_._1209 or 1605_._9_._peg_._1333 or 1605_._9_._peg_._1334 or 1605_._9_._peg_._1358 or 1605_._9_._peg_._512.
- 2 Acetyl-CoA -> CoA + Acetoacetyl-CoA in the cytosol. Acetyl-CoA:acetyl-CoA C-acetyltransferase (EC 2.3.1.9), no gene assigned.

heterolactic fermentation
- NAD + 6-Phospho-D-gluconate <-> NADH + CO2 + D-Ribulose5-phosphate in the cytosol. rxn11040 (EC 1.1.1.343, 1.1.1.44), encoded by 1605_._9_._peg_._1593.

Tryptophan metabolism
- H2O + NADP + 5-(2'-Formylethyl)-4,6-dihydroxypicolinate <-> NADPH + 2 H+ + 5-(2'-Carboxyethyl)-4,6-dihydroxypicolinate in the cytosol. rxn03366 (EC 1.2.1.-), encoded by 1605_._9_._peg_._1053.
- H2O + NAD + 5-(2'-Formylethyl)-4,6-dihydroxypicolinate <-> NADH + 2 H+ + 5-(2'-Carboxyethyl)-4,6-dihydroxypicolinate in the cytosol. rxn03365 (EC 1.2.1.-), encoded by 1605_._9_._peg_._1053.

ATP biosynthesis
- ADP [cytosol] + Phosphate [cytosol] + 4 H+ [extracellular] <-> H2O [cytosol] + ATP [cytosol] + 3 H+ [cytosol]. F(1)-ATPase (EC 3.6.3.14, 7.1.2.2), encoded by 1605_._9_._peg_._1486 and 1605_._9_._peg_._1487 and 1605_._9_._peg_._1488 and 1605_._9_._peg_._1489 and 1605_._9_._peg_._1490.

D-Alanine metabolism
- L-Alanine <-> D-Alanine in the cytosol. alanine racemase (EC 5.1.1.1), encoded by 1605_._9_._peg_._729 or 1605_._9_._peg_._217.
- ATP + 2 D-Alanine -> ADP + Phosphate + H+ + Ala-Ala in the cytosol. D-AlanineD-Alanine ligase (ADP-forming) (EC 6.3.2.4), no gene assigned.

Lipopolysaccharide biosynthesis
- CTP + KDO -> PPi + H+ + CMP-KDO in the cytosol. CTP:3-deoxy-D-manno-octulosonate cytidylyltransferase (EC 2.7.7.38), encoded by 1605_._9_._peg_._897.

superpathway of methylglyoxal degradation
- D-Lactate + Ubiquinone-8 -> Pyruvate + Ubiquinol-8 in the cytosol. D-lactate dehydrogenase (EC 1.1.-.-, 1.1.2.4, 1.1.5.-), encoded by 1605_._9_._peg_._807.

aerobic respiration I (cytochrome c)
- NADH + H+ + Ubiquinone-8 -> NAD + Ubiquinol-8 in the cytosol. dihydronicotinamide adenine dinucleotide-coenzyme Q reductase (EC 1.6.5.2, 1.6.5.3, 1.6.5.9), encoded by 1605_._9_._peg_._724.

dibenzothiophene desulfurization
- H2O + 2'-Hydroxybiphenyl-2-sulfinate <-> Sulfite + 2-Biphenylol in the cytosol. 2'-hydroxybiphenyl-2-sulfinate sulfohydrolase (EC 3.13.1.3), encoded by 1605_._9_._peg_._165.

lactose degradation II
- H2O + 3-Ketolactose <-> beta-D-Glucose + 3-Keto-beta-D-galactose in the cytosol. 3-Ketolactose galactohydrolase (EC 3.2.1.23), encoded by 1605_._9_._peg_._1363 or 1605_._9_._peg_._1429.

Carotenoid biosynthesis
- Violaxanthin <-> Neoxanthin in the cytosol. violaxanthin-neoxanthin isomerase (epoxide-opening) (EC 5.3.99.9), encoded by 1605_._9_._peg_._1170 or 1605_._9_._peg_._1214 or 1605_._9_._peg_._1226 or 1605_._9_._peg_._1473.
- 9'-cis-Neoxanthin <-> 9-cis-Violaxanthin in the cytosol. violaxanthin-neoxanthin isomerase (epoxide-opening) (EC 5.3.99.9), encoded by 1605_._9_._peg_._1170 or 1605_._9_._peg_._1214 or 1605_._9_._peg_._1226 or 1605_._9_._peg_._1473.

Cyanoamino acid metabolism
- (Z)-Phenylacetaldehyde oxime <-> H2O + Benzyl cyanide in the cytosol. (Z)-phenylacetaldehyde-oxime hydro-lyase (EC 4.99.1.7), encoded by 1605_._9_._peg_._729.

Metabolism of xenobiotics by cytochrome P450
- NADH + H+ + Chloral hydrate <-> H2O + NAD + Trichloroethanol in the cytosol. Trichloroethanol:NAD+ oxidoreductase (EC 1.1.1.1), encoded by 1605_._9_._peg_._1209 or 1605_._9_._peg_._1333 or 1605_._9_._peg_._1334 or 1605_._9_._peg_._1358 or 1605_._9_._peg_._512.

Glycosphingolipid biosynthesis - ganglio series
- CMP-N-acetylneuraminate + GM3 <-> CMP + H+ + GD3 in the cytosol. CMP-N-acetylneuraminate:alpha-N-acetylneuraminyl-2,3-beta-D-galactoside alpha-2,8-N-acetylneuraminyltransferase (EC 2.4.99.8), encoded by 1605_._9_._peg_._797.
- H2O + GM1 <-> Galactose + GM2 in the cytosol. D-Galactosyl-N-acetyl-D-galactosaminyl-(N-acetylneuraminyl)-D- galactosyl-D-glucosylceramide galactohydrolase (EC 3.2.1.23), encoded by 1605_._9_._peg_._1363 or 1605_._9_._peg_._1429.

Benzoate degradation
- H+ + 4-Carboxymuconolactone -> CO2 + 3-oxoadipate-enol-lactone in the cytosol. 4-Carboxymuconolactone carboxy-lyase (EC 4.1.1.44), encoded by 1605_._9_._peg_._13.
- H2O + NADP + CO2 + Quinol -> NADPH + O2 + 2 H+ + 4-Hydroxybenzoate in the cytosol. 4-hydroxybenzoate,NADPH:oxygen oxidoreductase (1-hydroxylating, decarboxylating) (EC 1.14.13.64), no gene assigned.

L-methionine salvage from L-homocysteine
- Homocysteine + S-Methyl-L-methionine <-> 2 L-Methionine + H+ in the cytosol. S-methylmethionine homocysteine transmethylase (EC 2.1.1.10), encoded by 1605_._9_._peg_._676.

vicianin bioactivation
- Mandelonitrile + Vicianose <-> H2O + (R)-Vicianin in the cytosol. rxn02604 (EC 3.2.1.119), encoded by 1605_._9_._peg_._310.

L-lysine biosynthesis V
- NADPH + H+ + N2-Acetyl-L-aminoadipyl-delta-phosphate -> NADP + Phosphate + N2-Acetyl-L-aminoadipate semialdehyde in the cytosol. rxn04658 (EC 1.2.1.-), encoded by 1605_._9_._peg_._1053.

Drug metabolism - other enzymes
- PRPP + 5-FU <-> PPi + 5-Fluorouridine monophosphate in the cytosol. 5-fluorouridine monophosphate:diphosphate phospho-alpha-D-ribosyl-transferase (EC 2.4.2.10), encoded by 1605_._9_._peg_._1790.
- H2O + H+ + 5'-Deoxy-5-fluorocytidine <-> NH3 + Doxifluridine in the cytosol. 5'-deoxy-5-fluorocytidine aminohydrolase (EC 3.5.4.5), encoded by 1605_._9_._peg_._794.

C5-Branched dibasic acid metabolism
- CO2 + 2-Oxobutyrate <-> H+ + Methyloxaloacetate in the cytosol. methyloxaloacetate carboxy-lyase (2-oxobutanoate-forming) (EC 4.1.1.3), encoded by 1605_._9_._peg_._972.

Tyrosine metabolism
- NAD + 3,4-Dihydroxyphenylethyleneglycol <-> NADH + H+ + 3,4-Dihydroxymandelaldehyde in the cytosol. 3,4-Dihydroxyphenylethyleneglycol:NAD+ oxidoreductase (EC 1.1.1.1), encoded by 1605_._9_._peg_._1209 or 1605_._9_._peg_._1333 or 1605_._9_._peg_._1334 or 1605_._9_._peg_._1358 or 1605_._9_._peg_._512.

sedoheptulose bisphosphate bypass
- ATP + Sedoheptulose7-phosphate <-> ADP + H+ + Sedoheptulose 1,7-bisphosphate in the cytosol. ATP:Sedoheptulose 7-phosphate 1-phosphotransferase (EC 2.7.1.11), encoded by 1605_._9_._peg_._948 or (1605_._9_._peg_._1803 or 1605_._9_._peg_._4).

pentose phosphate pathway (oxidative branch) I
- NADP + D-glucose-6-phosphate <-> NADPH + H+ + 6-phospho-D-glucono-1-5-lactone in the cytosol. D-glucose-6-phosphate:NADP+ 1-oxidoreductase (EC 1.1.1.363, 1.1.1.49), encoded by 1605_._9_._peg_._1449.

Folate biosynthesis
- ATP + L-Glutamate + Dihydropteroate -> ADP + Phosphate + H+ + Dihydrofolate in the cytosol. 7,8-dihydropteroate:L-glutamate ligase (ADP-forming) (EC 6.3.2.12, 6.3.2.17), encoded by 1605_._9_._peg_._1528 and 1605_._9_._peg_._1528.
- ATP + L-Glutamate + Tetrahydrofolate -> ADP + Phosphate + H+ + THF-L-glutamate in the cytosol. Tetrahydrofolate:L-glutamate gamma-ligase (ADP-forming) (EC 6.3.2.17), encoded by 1605_._9_._peg_._1528 and 1605_._9_._peg_._1528.

2'-deoxymugineic acid phytosiderophore biosynthesis
- 3 S-Adenosyl-L-methionine <-> 4 H+ + 3 5-Methylthioadenosine + Nicotianamine in the cytosol. S-adenosyl-L-methionine:S-adenosyl-L-methionine 3-amino-3-carboxypropyltransferase (EC 2.5.1.43), encoded by 1605_._9_._peg_._208.

superpathway of pentose and pentitol degradation
- D-Arabinonate <-> H2O + 2-Dehydro-3-deoxy-D-xylonate in the cytosol. D-Arabinonate hydro-lyase (EC 4.2.1.5), encoded by 1605_._9_._peg_._873.

superpathway of chorismate metabolism
- 1-4-Dihydroxy-2-naphthoate + Farnesylfarnesylgeraniol -> CO2 + PPi + 2-Demethylmenaquinol 8 in the cytosol. 1,4-dihydroxy-2-naphthoate octaprenyltransferase (EC 2.5.1.74), no gene assigned.
- S-Adenosyl-L-methionine + 2-Demethylmenaquinol 8 -> S-Adenosyl-homocysteine + H+ + Menaquinol 8 in the cytosol. S-adenosylmethione:2-demthylmenaquinole methyltransferase (menaquinone 8) (EC 2.1.1.163), no gene assigned.

glycine betaine biosynthesis IV (from glycine)
- S-Adenosyl-homocysteine + H+ + BET -> S-Adenosyl-L-methionine + Dimethylglycine in the cytosol. S-adenosyl-L-methionine:N,N-dimethylglycine N-methyltransferase (EC 2.1.1.-, 2.1.1.157, 2.1.1.161), no gene assigned.
- S-Adenosyl-homocysteine + H+ + Dimethylglycine -> S-Adenosyl-L-methionine + Sarcosine in the cytosol. S-adenosyl-L-methionine:sarcosine N-methyltransferase (EC 2.1.1.-, 2.1.1.156, 2.1.1.157), no gene assigned.

superpathway of ergosterol biosynthesis I
- NADP + 2 PPi + H+ + Supraene -> NADPH + 2 Farnesyldiphosphate in the cytosol. Squalene synthase (EC 2.5.1.21), no gene assigned.

L-isoleucine degradation I
- NAD + CoA + 3MOP -> NADH + CO2 + 2-Methylbutyryl-CoA in the cytosol. (S)-3-methyl-2-oxopentanoate:NAD+ 2-oxidoreductase (CoA-methylbutanoylating) (EC 1.2.1.-, 1.2.1.25), no gene assigned.

enterobacterial common antigen biosynthesis
- UDP-N-acetylglucosamine + Undecaprenylphosphate -> UMP + Undecaprenyl diphospho N-acetyl-glucosamine in the cytosol. UDP-N-acetyl-D-glucosamine:undecaprenyl-phosphate N-acetyl-D-glucosamine phosphotransferase (EC 2.7.8.33), no gene assigned.

L-leucine degradation I
- NAD + CoA + 4MOP -> NADH + CO2 + Isovaleryl-CoA in the cytosol. 4-methyl-2-oxopentanoate:NAD+ oxidoreductase (CoA-mehtylpropanoylating) (EC 1.2.1.25), no gene assigned.